Tyrosine metabolism in Enterococcus faecalis B4270
Subsystem of AGORA2 Enterococcus faecalis B4270, a genome-scale metabolic model of Enterococcus faecalis B4270, version 2.01. It holds 5 reactions and 6 genes.

1. 3-Hydroxy-L-Tyrosine Carboxy-Lyase, EC 4.1.1.28
   L-dopa + H+ → CO2 + Dopamine  (cytosol)
   Genes: 1157405.3.595.peg
   MetaNetX MNXR94896

2. prephenate dehydrogenase, EC 1.3.1.12
   NAD+ + Prephenate → 3-(4-hydroxyphenyl)pyruvate + CO2 + NADH  (cytosol)
   Genes: 1157405.3.1487_15.peg
   MetaNetX MNXR4402

3. Tyrosine Transaminase, EC 2.6.1.1, 2.6.1.5, 2.6.1.57, 2.6.1.9
   2-Oxoglutarate + L-tyrosine ⇌ 3-(4-hydroxyphenyl)pyruvate + L-glutamate  (cytosol)
   Genes: 1157405.3.130_21.peg or 1157405.3.2198_21.peg or 1157405.3.841_21.peg
   KEGG R00734; MetaNetX MNXR105000

4. PrephenateNADP+ oxidoreductase(decarboxylating), EC 1.3.1.13
   NADP+ + Prephenate → 3-(4-hydroxyphenyl)pyruvate + CO2 + NADPH  (cytosol)
   Genes: SQG_RS14080
   MetaNetX MNXR4403

5. L-Tyrosine Carboxy-Lyase, EC 4.1.1.25, 4.1.1.28
   H+ + L-tyrosine → CO2 + Tyramine  (cytosol)
   Genes: 1157405.3.595.peg
   KEGG R00736; MetaNetX MNXR104990

Genes: 1157405.3.595.peg, 1157405.3.1487_15.peg, SQG_RS14080, 1157405.3.130_21.peg, 1157405.3.2198_21.peg, 1157405.3.841_21.peg